One subsystem of 53436.3 (emmamglass/PATHGENN), a genome-scale metabolic model of Treponema pallidum subsp. endemicum: 11 reactions and 11 genes.
The model file names no subsystems; reactions are grouped by the subsystem or pathway that their identifiers have in BiGG, VMH, KEGG or MetaCyc, so a group may be only a fragment of its pathway.
The model names genes by KEGG entries, such as tpa:TP_0294. These are probably homologs, not this organism's own genes.

- ribose-5-phosphate + ATP <=> PRPP + AMP + H+ in the cytosol. 5-phosphoribose pyrophosphorylase (EC 2.7.6.1), encoded by tpa:TP_0294.
- beta-D-Glucose 6-phosphate + NADP <=> 6-phospho-D-glucono-1-5-lactone + NADPH + H+ in the cytosol. 6-phosphoglucose dehydrogenase (EC 1.1.1.49), encoded by tpa:TP_0478.
- H2O + 6-phospho-D-glucono-1-5-lactone <=> 6-Phospho-D-gluconate + H+ in the cytosol. 6-Phosphogluconolactonase (EC 3.1.1.31), encoded by tpw:TPANIC_0477.
- NADP + 6-Phospho-D-gluconate <=> D-Ribulose5-phosphate + NADPH + CO2 in the cytosol. Phosphogluconate Dehydrogenase (Decarboxylating) (EC 1.1.1.351, 1.1.1.44), encoded by tpa:TP_0331.
- D-Ribulose5-phosphate <=> D-Xylulose5-phosphate in the cytosol. Erythrose-4-Phosphate Epimerase (EC 5.1.3.1), encoded by tpa:TP_0945.
- D-Xylulose5-phosphate + alpha-D-Ribose 5-phosphate <=> Sedoheptulose7-phosphate + Glyceraldehyde3-phosphate in the cytosol. Transketolase (EC 2.2.1.1), encoded by tpo:TPAMA_0560.
- deoxyribose-5-phosphate <=> Acetaldehyde + Glyceraldehyde3-phosphate in the cytosol. 2-Deoxy-D-Ribose-5-Phosphate Acetaldehyde-Lyase (D-Glyceraldehyde-3-Phosphate-Forming) (EC 4.1.2.4), encoded by tpa:TP_0264.
- D-Xylulose5-phosphate + D-Erythrose4-phosphate <=> Glyceraldehyde3-phosphate + 6-O-phosphonato-beta-D-fructofuranose in the cytosol. D-Fructose 6-phosphate:D-glyceraldehyde-3-phosphate glycolaldehyde transferase (EC 2.2.1.1), encoded by tpo:TPAMA_0560.
- 2-Keto-3-deoxy-6-phosphogluconate <=> Pyruvate + Glyceraldehyde3-phosphate in the cytosol. 2-Dehydro-3-Deoxy-D-Gluconate-6-Phosphate D-Glyceraldehyde-3-Phosphate-Lyase (EC 4.1.2.-, 4.1.2.14), encoded by tpa:TP_0568.
- ribose-5-phosphate <=> D-Ribulose5-phosphate in the cytosol. 5-phosphoribose isomerase (EC 5.3.1.6), encoded by tpu:TPADAL_0616.
- Ribose 1-phosphate <=> alpha-D-Ribose 5-phosphate in the cytosol. Phosphoglucomutase (EC 5.4.2.2, 5.4.2.7), encoded by tpc:TPECDC2_0642 or tphg:FUT81_01730.

Genes: tpa:TP_0294, tpa:TP_0478, tpw:TPANIC_0477, tpa:TP_0331, tpc:TPECDC2_0642, tphg:FUT81_01730, tpa:TP_0945, tpu:TPADAL_0616, tpa:TP_0264, tpo:TPAMA_0560, tpa:TP_0568

Subsystem: Pentose phosphate pathway